Starch and sucrose metabolism in Mycoplasma gallisepticum NC08_2008.031-4-3P
Subsystem of Path2Models BMID000000142461, a genome-scale metabolic model of Mycoplasma gallisepticum NC08_2008.031-4-3P. It holds 3 reactions and 2 genes.
The model assigns no subsystems; reactions are grouped by the KEGG pathway of their KEGG reaction, so a group may be only a fragment of its pathway. Arrows are two-way because the pipeline did not curate directions.

- beta-D-fructofuranose 6-phosphate(2-) <=> alpha-D-glucose 6-phosphate(2-) in the intracellular. alpha-D-Glucose 6-phosphate ketol-isomerase (EC 5.3.1.9), encoded by HFMG08NCA_4792.
- 2 H(+) + alpha,alpha-trehalose 6-phosphate(2-) + Protein histidine <=> alpha,alpha-trehalose + Protein N(pi)-phospho-L-histidine in the intracellular. R02780 (EC 2.7.1.69), encoded by HFMG08NCA_0994.
- 2 H(+) + maltose 6'-phosphate(2-) + Protein histidine <=> maltose + Protein N(pi)-phospho-L-histidine in the intracellular. Protein-N(pai)-phosphohistidine:sugar N(pai)-phosphotransferase (EC 2.7.1.69), encoded by HFMG08NCA_0994.